Cardiolipin Biosynthesis CL(18:2(9Z,12Z)/16:1(9Z)/20:4(5Z,8Z,11Z,14Z)/20:5(5Z,8Z,11Z,14Z,17Z)) (SMP0217152)

Organism: Homo sapiens
Category: Metabolite Pathway / Metabolic

Summary:
Cardiolipin (CL) is an important component of the inner mitochondrial membrane where it constitutes about 20% of the total lipid composition. It is essential for the optimal function of numerous enzymes that are involved in mitochondrial energy metabolism (Wikipedia). Cardiolipin biosynthesis occurs mainly in the mitochondria, but there also exists an alternative synthesis route for CDP-diacylglycerol that takes place in the endoplasmic reticulum. This second route may supplement this pathway. All membrane-localized enzymes are coloured dark green in the image. First, dihydroxyacetone phosphate (or glycerone phosphate) from glycolysis is used by the cytosolic enzyme glycerol-3-phosphate dehydrogenase [NAD(+)] to synthesize sn-glycerol 3-phosphate. Second, the mitochondrial outer membrane enzyme glycerol-3-phosphate acyltransferase esterifies an acyl-group to the sn-1 position of sn-glycerol 3-phosphate to form 1-acyl-sn-glycerol 3-phosphate (lysophosphatidic acid or LPA). Third, the enzyme 1-acyl-sn-glycerol-3-phosphate acyltransferase converts LPA into phosphatidic acid (PA or 1,2-diacyl-sn-glycerol 3-phosphate) by esterifying an acyl-group to the sn-2 position of the glycerol backbone. PA is then transferred to the inner mitochondrial membrane to continue cardiolipin synthesis. Fourth, magnesium-dependent phosphatidate cytidylyltransferase catalyzes the conversion of PA into CDP-diacylglycerol. Fifth, CDP-diacylglycerol--glycerol-3-phosphate 3-phosphatidyltransferase synthesizes phosphatidylglycerophosphate (PGP). Sixth, phosphatidylglycerophosphatase and protein-tyrosine phosphatase dephosphorylates PGP to form phosphatidylglycerol (PG). Last, cardiolipin synthase catalyzes the synthesis of cardiolipin by transferring a phosphatidyl group from a second CDP-diacylglycerol to PG. It requires a divalent metal cation cofactor.

References:
PMID 16678169, PMID 21173190, PMID 22409430, PMID 16460752, PMID 24549054, PMID 7772607, PMID 14702039, PMID 17974005